Cardiolipin Biosynthesis CL(i-13:0/a-15:0/i-14:0/a-13:0) (SMP0055731, PW056648)

Organism: Homo sapiens
Category: Disease

Description:
Cardiolipin (CL) is an important component of the inner mitochondrial membrane where it constitutes about 20% of the total lipid composition. It is essential for the optimal function of numerous enzymes that are involved in mitochondrial energy metabolism. (Wikipedia) Cardiolipin biosynthesis occurs mainly in the mitochondria, but there also exists an alternative synthesis route for CDP-diacylglycerol that takes place in the endoplasmic reticulum. This second route may supplement this pathway. All membrane-localized enzymes are coloured dark green in the image. First, dihydroxyacetone phosphate (or glycerone phosphate) from glycolysis is used by the cytosolic enzyme glycerol-3-phosphate dehydrogenase [NAD(+)] to synthesize sn-glycerol 3-phosphate. Second, the mitochondrial outer membrane enzyme glycerol-3-phosphate acyltransferase esterifies an acyl-group to the sn-1 position of sn-glycerol 3-phosphate to form 1-acyl-sn-glycerol 3-phosphate (lysophosphatidic acid or LPA). Third, the enzyme 1-acyl-sn-glycerol-3-phosphate acyltransferase converts LPA into phosphatidic acid (PA or 1,2-diacyl-sn-glycerol 3-phosphate) by esterifying an acyl-group to the sn-2 position of the glycerol backbone. PA is then transferred to the inner mitochondrial membrane to continue cardiolipin synthesis. Fourth, magnesium-dependent phosphatidate cytidylyltransferase catalyzes the conversion of PA into CDP-diacylglycerol. Fifth, CDP-diacylglycerol--glycerol-3-phosphate 3-phosphatidyltransferase synthesizes phosphatidylglycerophosphate (PGP). Sixth, phosphatidylglycerophosphatase and protein-tyrosine phosphatase dephosphorylates PGP to form phosphatidylglycerol (PG). Last, cardiolipin synthase catalyzes the synthesis of cardiolipin by transferring a phosphatidyl group from a second CDP-diacylglycerol to PG. It requires a divalent metal cation cofactor. Newly synthesized cardiolipins undergo remodeling, a process carried out by the enzyme tafazzin. A mutated tafazzin gene disrupts this post-synthetic remodeling and causes Barth syndrome (BTHS), an X-linked human disease (PMID: 16973164). BTHS patients seem to lack acyl specificity and consequently, many potential cardiolipin species can exist (PMID: 16226238).

Proteins:
Phosphatidate cytidylyltransferase 2 (CDS2, O95674); Cardiolipin synthase (CRLS1, Q9UJA2); CDP-diacylglycerol--glycerol-3-phosphate 3-phosphatidyltransferase, mitochondrial (PGS1, Q32NB8); Glycerol-3-phosphate acyltransferase 1, mitochondrial (GPAM, Q9HCL2); Glycerol-3-phosphate dehydrogenase [NAD(+)], cytoplasmic (GPD1, P21695); Phosphatidylglycerophosphatase and protein-tyrosine phosphatase 1 (PTPMT1, Q8WUK0); 1-acyl-sn-glycerol-3-phosphate acyltransferase epsilon (AGPAT5, Q9NUQ2)

Metabolites:
Anteisopentadecanoyl-CoA; CDP-DG(i-13:0/a-15:0); CDP-DG(i-14:0/a-13:0); CL(i-13:0/a-15:0/i-14:0/a-13:0); Coenzyme A; Cytidine monophosphate; Cytidine triphosphate; Dihydroxyacetone phosphate; Glycerol 3-phosphate; Hydrogen Ion; Isotridecanoyl-CoA; LPA(i-13:0/0:0); NAD; NADH; PA(i-13:0/a-15:0); PG(i-13:0/a-15:0); PGP(i-13:0/a-15:0); Phosphate; Pyrophosphate; Water

Steps:
1. NADH + Dihydroxyacetone phosphate + Hydrogen Ion => NAD + Glycerol 3-phosphate; enzyme: Glycerol-3-phosphate dehydrogenase [NAD(+)], cytoplasmic (GPD1)
2. Isotridecanoyl-CoA + Glycerol 3-phosphate => Coenzyme A + LPA(i-13:0/0:0); enzyme: Glycerol-3-phosphate acyltransferase 1, mitochondrial (GPAM)
3. LPA(i-13:0/0:0) + Anteisopentadecanoyl-CoA => Coenzyme A + PA(i-13:0/a-15:0); enzyme: 1-acyl-sn-glycerol-3-phosphate acyltransferase epsilon (AGPAT5)
4. Cytidine triphosphate + PA(i-13:0/a-15:0) => CDP-DG(i-13:0/a-15:0) + Pyrophosphate; enzyme: Phosphatidate cytidylyltransferase 2 (CDS2); EC 2.7.7.41
5. CDP-DG(i-13:0/a-15:0) + Glycerol 3-phosphate => PGP(i-13:0/a-15:0) + Cytidine monophosphate; enzyme: CDP-diacylglycerol--glycerol-3-phosphate 3-phosphatidyltransferase, mitochondrial (PGS1); EC 2.7.8.5
6. PGP(i-13:0/a-15:0) + Water => PG(i-13:0/a-15:0) + Phosphate; enzyme: Phosphatidylglycerophosphatase and protein-tyrosine phosphatase 1 (PTPMT1)
7. CDP-DG(i-14:0/a-13:0) + PG(i-13:0/a-15:0) => Cytidine monophosphate + CL(i-13:0/a-15:0/i-14:0/a-13:0); enzyme: Cardiolipin synthase (CRLS1)

Linked pathways:
Glycolysis via Dihydroxyacetone phosphate

References:
PMID 16678169, PMID 21173190, PMID 22409430, PMID 18238778, PMID 16460752, PMID 24549054, PMID 7772607, PMID 14702039, PMID 17974005